Ornithine Metabolism (SMP0387465)

Organism: Escherichia coli ED1a
Category: Metabolite Pathway / Metabolic
Propagated by homology from SMP0000813

Description:
In the ornithine biosynthesis pathway of E. coli, L-glutamate is acetylated to N-acetylglutamate by the enzyme N-acetylglutamate synthase, encoded by the argA gene. The acetyl donor for this reaction is acetyl-CoA. N-acetylglutamic acid is then phosphorylated via an ATP driven acetylglutamate kinase which yields a N-acetyl-L-glutamyl 5-phosphate. The product undergoes a NADPH dependent reduction resulting in N-acetyl-L-glutamate 5-semialdehyde which then reacts with L-glutamic acid through a acetylornithine aminotransferase / N-succinyldiaminopimelate aminotransferase to produce a N-acetylornithine. Deacetylated through an acetylornithine deacetylase, N-acetylornithine finally yields an ornithine. Ornithine interacts with hydrogen ion through an ornithine decarboxylase resulting in a carbon dioxide release and a putrescine. Putrescine can be metabolized by reaction with either l-glutamic acid or oxoglutaric acid. If putrescine reacts with L-glutamic acid, it reacts through an ATP mediated gamma-glutamylputrescine producing a hydrogen ion, ADP, phosphate and gamma-glutamyl-L-putrescine. This compound is reduced by interacting with oxygen, water and a gamma-glutamylputrescine oxidoreductase resulting in ammonium, hydrogen peroxide and 4-gamma-glutamylamino butanal. The previous product is then dehydrogenated through a NADP mediated reaction lead by gamma-glutamyl-gamma-aminobutaryaldehyde dehydrogenase resulting in hydrogen ion, NADPH and 4-glutamylamino butanoate. In turn, the latter compound reacts with water through a gamma-glutamyl-gamma-aminobutyrate hydrolase resulting in L-glutamic acid and Gamma aminobutyric acid. On the other hand, if putrescine reacts with oxoglutaric acid through a putrescine aminotransferase, it results in L-glutamic acid, and a 4-aminobutyraldehyde. 4-aminobutyraldehyde reacts with water through a NAD dependent gamma aminobutyraldehyde dehydrogenase resulting in hydrogen ion, NADH and gamma-aminobutyric acid. Gamma Aaminobutyric acid reacts with oxoglutaric acid through 4-aminobutyrate aminotransferase resulting in L-glutamic acid and succinic acid semialdehyde. Succinic acid semialdehyde in turn can react with with either NADP or NAD to result in the production of succinic acid through succinate-semialdehyde dehydrogenase or aldehyde dehydrogenase-like protein yneI respectively. Succinic acid can then be integrated in the TCA cycle.

References:
PMID 2851495, PMID 8265357, PMID 9278503, PMID 9097039, PMID 16738553, PMID 15590624, PMID 1840553, PMID 16499623, PMID 12617754, PMID 8297211, PMID 14731280, PMID 9205837, PMID 1551850, PMID 1628835